Glycine and Serine Metabolism in an organism or community that the file does not name
Subsystem of lane122s000601_bin.8.s (franciscozorrilla/soil_auxo), a genome-scale metabolic model of an organism or community that the file does not name. It holds 5 reactions and 4 genes.
The model file names no subsystems; reactions are grouped by the subsystem or pathway that their identifiers have in BiGG, VMH, KEGG or MetaCyc, so a group may be only a fragment of its pathway.

1. Phosphoserine phosphatase (L-serine) (PSP_L), EC 3.1.3.3
   H2O + O-Phospho-L-serine => Phosphate + L-Serine  (cytosol)
   Genes: NODE_5_length_6820_cov_0_625686_4

2. L-serine dehydrogenase (LSERDHr), EC 1.1.1.276
   NADP+ + L-Serine <=> 2-Aminomalonate semialdehyde + H+ + NADPH  (cytosol)
   Genes: NODE_18_length_5367_cov_1_385255_8

3. Glycine hydroxymethyltransferase, reversible (GHMT2r), EC 2.1.2.1
   L-Serine + 5,6,7,8-Tetrahydrofolate <=> Glycine + H2O + 5,10-Methylenetetrahydrofolate  (cytosol)

4. Glycine C-acetyltransferase (GLYAT), EC 2.3.1.29, 2.3.1.37
   Acetyl-CoA + Glycine <=> L-2-Amino-3-oxobutanoate + CoA  (cytosol)
   Genes: NODE_120_length_2561_cov_0_603060_3

5. L-threonine dehydrogenase (THRD), EC 1.1.1.103
   NAD+ + L-Threonine => L-2-Amino-3-oxobutanoate + H+ + NADH  (cytosol)
   Genes: NODE_148_length_2267_cov_1_398174_1

Genes: NODE_120_length_2561_cov_0_603060_3, NODE_18_length_5367_cov_1_385255_8, NODE_5_length_6820_cov_0_625686_4, NODE_148_length_2267_cov_1_398174_1